Fatty acid degradation in Granulicella tundricola MP5ACTX9
Subsystem of Path2Models BMID000000141380, a genome-scale metabolic model of Granulicella tundricola MP5ACTX9. It holds 20 reactions and 12 genes.
The model assigns no subsystems; reactions are grouped by the KEGG pathway of their KEGG reaction, so a group may be only a fragment of its pathway. Arrows are two-way because the pipeline did not curate directions.

reaction | equation | compartment | EC | gene rule | PMID
Hexanoyl-CoA:(acceptor) 2,3-oxidoreductase | H(+) + FADH2 + trans-hex-2-enoyl-CoA ⇌ H(+) + hexanoyl-CoA + FAD | intracellular | 1.3.3.6, 1.3.8.1, 1.3.8.7, 1.3.8.8, 1.3.99.-, 1.3.99.13, 1.3.99.2, 1.3.99.3 | AciX9_0500 | -
Hexanoyl-CoA:acetyl-CoA C-acyltransferase | CoA + 3-oxooctanoyl-CoA ⇌ acetyl-CoA(4-) + hexanoyl-CoA | intracellular | 2.3.1.155, 2.3.1.16, 2.3.1.9 | AciX9_2142 | -
butanoyl-CoA:acetyl-CoA C-butanoyltransferase | CoA + 3-oxohexanoyl-CoA ⇌ acetyl-CoA(4-) + butanoyl-CoA | intracellular | 2.3.1.155, 2.3.1.16, 2.3.1.9 | AciX9_1021 or AciX9_2142 | -
Octanoyl-CoA:acetyl-CoA C-acyltransferase | CoA + 3-oxodecanoyl-CoA ⇌ acetyl-CoA(4-) + octanoyl-CoA(4-) | intracellular | 2.3.1.155, 2.3.1.16, 2.3.1.9 | AciX9_2142 | -
Decanoyl-CoA:acetyl-CoA C-acyltransferase | CoA + 3-oxolauroyl-CoA ⇌ acetyl-CoA(4-) + decanoyl-CoA | intracellular | 2.3.1.155, 2.3.1.16, 2.3.1.9 | AciX9_2142 | -
Lauroyl-CoA:acetyl-CoA C-acyltransferase | CoA + 3-oxotetradecanoyl-CoA ⇌ acetyl-CoA(4-) + lauroyl-CoA(4-) | intracellular | 2.3.1.155, 2.3.1.16, 2.3.1.9 | AciX9_2142 | -
myristoyl-CoA:acetylCoA C-myristoyltransferase | CoA + 3-oxopalmitoyl-CoA(4-) ⇌ acetyl-CoA(4-) + myristoyl-CoA(4-) | intracellular | 2.3.1.155, 2.3.1.16, 2.3.1.9 | AciX9_2142 | -
Acetyl-CoA:acetyl-CoA C-acetyltransferase | CoA + acetoacetyl-CoA(4-) ⇌ 2 acetyl-CoA(4-) | intracellular | 2.3.1.16, 2.3.1.9 | AciX9_1021 | -
Butanoyl-CoA:oxygen 2-oxidoreductase | H(+) + crotonoyl-CoA(4-) + FADH2 ⇌ H(+) + butanoyl-CoA + FAD | intracellular | 1.3.3.6, 1.3.8.1, 1.3.8.7, 1.3.99.-, 1.3.99.2, 1.3.99.3 | AciX9_0500 | -
Palmitate:CoA ligase (AMP-forming) | diphosphate(3-) + AMP + palmitoyl-CoA ⇌ palmitate + CoA + ATP | intracellular | 6.2.1.12, 6.2.1.3 | AciX9_1896 or AciX9_4042 | -
(S)-3-Hydroxybutanoyl-CoA hydro-lyase | H2O + crotonoyl-CoA(4-) ⇌ (S)-3-hydroxybutanoyl-CoA(4-) | intracellular | 4.2.1.-, 4.2.1.116, 4.2.1.17, 4.2.1.55 | AciX9_2966 | -
(S)-3-Hydroxybutanoyl-CoA:NAD+ oxidoreductase | H(+) + NADH(2-) + acetoacetyl-CoA(4-) ⇌ (S)-3-hydroxybutanoyl-CoA(4-) + NAD(+) | intracellular | 1.1.1.157, 1.1.1.211, 1.1.1.35 | AciX9_2143 or AciX9_1202 | -
(S)-hydroxyhexanoyl-CoA:NAD+ oxidoreductase | H(+) + NADH(2-) + 3-oxohexanoyl-CoA ⇌ (S)-3-hydroxyhexanoyl-CoA + NAD(+) | intracellular | 1.1.1.211, 1.1.1.35 | AciX9_2143 | -
(S)-hydroxyoctanoyl-CoA:NAD+ oxidoreductase | H(+) + NADH(2-) + 3-oxooctanoyl-CoA ⇌ (S)-3-hydroxyoctanoyl-CoA + NAD(+) | intracellular | 1.1.1.211, 1.1.1.35 | AciX9_2143 | -
(S)-hydroxydecanoyl-CoA:NAD+ oxidoreductase | H(+) + NADH(2-) + 3-oxodecanoyl-CoA ⇌ (S)-3-hydroxydecanoyl-CoA + NAD(+) | intracellular | 1.1.1.211, 1.1.1.35 | AciX9_2143 | -
(S)-3-hydroxydodecanoyl-CoA:NAD+ oxidoreductase | H(+) + NADH(2-) + 3-oxolauroyl-CoA ⇌ (S)-3-hydroxylauroyl-CoA + NAD(+) | intracellular | 1.1.1.211, 1.1.1.35 | AciX9_2143 | -
primary_alcohol:NAD+ oxidoreductase | H(+) + NADH(2-) + aldehyde ⇌ NAD(+) + a primary alcohol | intracellular | 1.1.1.1, 1.1.1.71 | AciX9_2541 or AciX9_3151 or AciX9_4423 | -
(S)-3-Hydroxytetradecanoyl-CoA:NAD+ oxidoreductase | H(+) + NADH(2-) + 3-oxotetradecanoyl-CoA ⇌ (S)-3-hydroxytetradecanoyl-CoA + NAD(+) | intracellular | 1.1.1.211, 1.1.1.35 | AciX9_2143 | -
Aldehyde:NAD+ oxidoreductase | H2O + aldehyde + NAD(+) ⇌ 2 H(+) + NADH(2-) + fatty acid anion | intracellular | 1.2.1.3, 1.2.1.5 | AciX9_2779 | -
(S)-3-Hydroxyhexadecanoyl-CoA:NAD+ oxidoreductase | H(+) + NADH(2-) + 3-oxopalmitoyl-CoA(4-) ⇌ NAD(+) + (S)-3-hydroxypalmitoyl-CoA | intracellular | 1.1.1.211, 1.1.1.35 | AciX9_2143 | -